Organism: Bacteroides graminisolvens DSM 19988 = JCM 15093
Category: Metabolite Pathway / Metabolic
Propagated by homology from SMP0653491

Description
The metabolism of 1-Acyl-sn-glycero-3-phosphoethanolamine compounds represents a tightly coordinated sequence of biosynthetic and degradative processes that connect lipid metabolism with central carbon pathways such as glycolysis. The pathway typically begins with the formation of glycerol 3-phosphate, generated through the NADPH-dependent reduction of dihydroxyacetone phosphate (DHAP) by glycerol-3-phosphate dehydrogenase, linking the lipid pathway to glycolytic intermediates. This glycerol 3-phosphate then serves as a foundational scaffold for phospholipid biosynthesis. In the first acylation step, glycerol-3-phosphate acyltransferase transfers an acyl group from a corresponding acyl-CoA (such as lauroyl-, myristoyl-, or palmitoyl-CoA) to the sn-1 position, producing a lysophosphatidic acid (LysoPA) species. A second acyl chain, typically unsaturated, is added at the sn-2 position by 1-acylglycerol-3-phosphate O-acyltransferase, forming a fully acylated phosphatidic acid (PA). This PA is then activated by CDP-diglyceride synthetase using cytidine triphosphate (CTP) to yield CDP-diacylglycerol (CDP-DG), a key intermediate in the biosynthesis of phospholipids. Through the action of phosphatidylserine synthase, L-serine is incorporated to form phosphatidylserine (PS), which is subsequently decarboxylated by phosphatidylserine decarboxylase to produce phosphatidylethanolamine (PE). This PE can then undergo N-acylation of its ethanolamine headgroup, catalyzed by phospholipase A1, which transfers an additional acyl group (often saturated) from an acyl-CoA to form 1-Acyl-sn-glycero-3-phosphoethanolamine (N-acyl-PE). At this point, the N-acyl-PE molecule may function as a membrane-associated signaling or structural lipid. However, it can also be routed back into central metabolism. Glycerophosphoryl diester phosphodiesterase hydrolyzes the compound to yield 1-acyl-sn-glycerol 3-phosphate, ethanolamine, and a proton. The liberated ethanolamine is further catabolized by ethanolamine ammonia-lyase, which converts it into acetaldehyde and ammonia. Acetaldehyde is then oxidized by acetaldehyde dehydrogenase in the presence of NAD⁺ and Coenzyme A to form acetyl-CoA, a core metabolic intermediate that feeds directly into the TCA cycle or glycolysis via the acetyl-CoA.

Pathway: 1-Acyl-sn-glycero-3-phosphoethanolamine (N-C18:0) metabolism (SMP0692210)